Anaplerotic Reactions in Vibrio natriegens
Subsystem of Vibrio-natriegens-CCUG16371-LB-M9 (27410/27410-2020-group-project-group-7_vibrio-natriegens), a genome-scale metabolic model of Vibrio natriegens. It holds 7 reactions and 11 genes.
The model file names no subsystems; reactions are grouped by the subsystem or pathway that their identifiers have in BiGG, VMH, KEGG or MetaCyc, so a group may be only a fragment of its pathway.

reaction | equation | compartment | EC | gene rule | PMID
Isocitrate lyase | Isocitrate -> Glyoxylate + Succinate | cytosol | 4.1.3.1 | WP_020333635.1 | -
Malate synthase | Acetyl-CoA + Glyoxylate + H2O -> Coenzyme A + H+ + L-Malate | cytosol | 2.3.3.9 | WP_014233551.1 or WP_065301989.1 | -
Malic enzyme (NAD) | L-Malate + Nicotinamide adenine dinucleotide -> CO2 + Nicotinamide adenine dinucleotide - reduced + Pyruvate | cytosol | 1.1.1.39 | WP_014231589.1 or WP_065302951.1 | -
Inorganic diphosphatase | H2O + Diphosphate -> H+ + 2 Phosphate | cytosol | 3.6.1.1 | WP_014230697.1 or WP_014231511.1 or WP_014232980.1 or WP_065296381.1 | -
Inorganic triphosphatase | H2O + Inorganic triphosphate -> H+ + Phosphate + Diphosphate | cytosol | 3.6.1.25 | WP_014232980.1 or WP_065296381.1 | -
Phosphoenolpyruvate carboxylase | CO2 + H2O + Phosphoenolpyruvate -> H+ + Oxaloacetate + Phosphate | cytosol | 4.1.1.31 | WP_014233161.1 | -
Phosphoenolpyruvate carboxykinase | ATP + Oxaloacetate -> ADP + CO2 + Phosphoenolpyruvate | cytosol | 4.1.1.49 | WP_014230529.1 | -

Genes: WP_020333635.1, WP_014233551.1, WP_065301989.1, WP_014231589.1, WP_065302951.1, WP_014230697.1, WP_014231511.1, WP_014232980.1, WP_065296381.1, WP_014233161.1, WP_014230529.1